Pathway: Lipoic acid metabolism - Chlamydia muridarum Nigg3 clone G28.38.1
KEGG pathway cmg00785
Organism: Chlamydia muridarum Nigg3 clone G28.38.1 (Prokaryotes > Bacteria > Chlamydiota > Chlamydia)
The steps and any description are KEGG's general ones. This genome's genes are matched to them by orthology.
Class: Metabolism > Metabolism of cofactors and vitamins

Pyruvate oxidation, pyruvate => acetyl-CoA (module M00307, complete in this genome):
(1) Pyruvate + Thiamin diphosphate => 2-(alpha-Hydroxyethyl)thiamine diphosphate. Pyruvate + Thiamin diphosphate <=> 2-(alpha-Hydroxyethyl)thiamine diphosphate + CO2 (R00014, EC 1.2.4.1). Catalysed by pyruvate dehydrogenase E1 component subunit alpha: NC81_02615; pyruvate dehydrogenase E1 component subunit beta: NC81_02620.
(2) 2-(alpha-Hydroxyethyl)thiamine diphosphate + Enzyme N6-(lipoyl)lysine <=> [Dihydrolipoyllysine-residue acetyltransferase] S-acetyldihydrolipoyllysine + Thiamin diphosphate (R03270, EC 1.2.4.1). Catalysed by pyruvate dehydrogenase E1 component subunit alpha: NC81_02615; pyruvate dehydrogenase E1 component subunit beta: NC81_02620.
(3) [Dihydrolipoyllysine-residue acetyltransferase] S-acetyldihydrolipoyllysine => Acetyl-CoA + Enzyme N6-(dihydrolipoyl)lysine. Acetyl-CoA + Enzyme N6-(dihydrolipoyl)lysine <=> CoA + [Dihydrolipoyllysine-residue acetyltransferase] S-acetyldihydrolipoyllysine (R02569, EC 2.3.1.12). Catalysed by pyruvate dehydrogenase E2 component (dihydrolipoyllysine-residue acetyltransferase): NC81_02625.
* Alternative to steps 1-3: Pyruvate => Acetyl-CoA. Pyruvate + CoA + NAD+ <=> Acetyl-CoA + CO2 + NADH + H+ (R00209, EC 1.2.1.104). Catalysed by pyruvate dehydrogenase E1 component subunit alpha: NC81_02615; pyruvate dehydrogenase E1 component subunit beta: NC81_02620; dihydrolipoyl dehydrogenase: NC81_04290; pyruvate dehydrogenase E2 component (dihydrolipoyllysine-residue acetyltransferase): NC81_02625.
(4) Enzyme N6-(dihydrolipoyl)lysine <=> Enzyme N6-(lipoyl)lysine. Enzyme N6-(dihydrolipoyl)lysine + NAD+ <=> Enzyme N6-(lipoyl)lysine + NADH + H+ (R07618, EC 1.8.1.4). Catalysed by dihydrolipoyl dehydrogenase: NC81_04290.

Lipoic acid biosynthesis, plants and bacteria, octanoyl-ACP => dihydrolipoyl-E2/H (module M00881, partly present):
(1) Octanoyl-[acp] => [Lipoyl-carrier protein E2]-N6-octanoyl-L-lysine. Reaction R12427. No gene is listed for this step.
(2) [Lipoyl-carrier protein E2]-N6-octanoyl-L-lysine => Enzyme N6-(dihydrolipoyl)lysine. [Lipoyl-carrier protein E2]-N6-octanoyl-L-lysine + [Fe-S] cluster scaffold protein carrying a [4Fe-4S]2+ cluster + 2 S-Adenosyl-L-methionine + 2 Reduced [2Fe-2S] ferredoxin + 8 H+ <=> Enzyme N6-(dihydrolipoyl)lysine + [Fe-S] cluster scaffold protein + 2 Hydrogen sulfide + 4 Fe2+ + 2 L-Methionine + 2 5'-Deoxyadenosine + 2 Oxidized [2Fe-2S] ferredoxin (R12423, EC 2.8.1.8). Catalysed by lipoyl synthase: NC81_04295.
(3) From the substrate of step 1: Octanoyl-[acp] => [Glycine cleavage system H]-N6-octanoyl-L-lysine. Reaction R12428. No gene is listed for this step.
(4) [Glycine cleavage system H]-N6-octanoyl-L-lysine => Dihydrolipoylprotein. [Glycine cleavage system H]-N6-octanoyl-L-lysine + [Fe-S] cluster scaffold protein carrying a [4Fe-4S]2+ cluster + 2 S-Adenosyl-L-methionine + 2 Reduced [2Fe-2S] ferredoxin + 8 H+ <=> Dihydrolipoylprotein + [Fe-S] cluster scaffold protein + 2 Hydrogen sulfide + 4 Fe2+ + 2 L-Methionine + 2 5'-Deoxyadenosine + 2 Oxidized [2Fe-2S] ferredoxin (R12424, EC 2.8.1.8). Catalysed by lipoyl synthase: NC81_04295.

Further reactions:
* Dihydrolipoylprotein <=> Lipoylprotein. Dihydrolipoylprotein + NAD+ <=> Lipoylprotein + NADH + H+ (R03815, EC 1.8.1.4). Catalysed by dihydrolipoyl dehydrogenase: NC81_04290.
* 2-Oxoglutarate + Thiamin diphosphate => 3-Carboxy-1-hydroxypropyl-ThPP. 2-Oxoglutarate + Thiamin diphosphate <=> 3-Carboxy-1-hydroxypropyl-ThPP + CO2 (R00621, EC 1.2.4.2). Catalysed by 2-oxoglutarate dehydrogenase E1 component: NC81_01625.
* 3-Carboxy-1-hydroxypropyl-ThPP + Enzyme N6-(lipoyl)lysine <=> [Dihydrolipoyllysine-residue succinyltransferase] S-succinyldihydrolipoyllysine + Thiamin diphosphate (R03316, EC 1.2.4.2). Catalysed by 2-oxoglutarate dehydrogenase E1 component: NC81_01625.
* Links Thiamin diphosphate + 3-Methyl-2-oxobutanoic acid and 2-Methyl-1-hydroxypropyl-ThPP. 3-Methyl-2-oxobutanoic acid + Thiamin diphosphate <=> 2-Methyl-1-hydroxypropyl-ThPP + CO2 (R07599, EC 1.2.4.4). Catalysed by 2-oxoisovalerate dehydrogenase E1 component: NC81_03130.
* Links 2-Methyl-1-hydroxypropyl-ThPP + Enzyme N6-(lipoyl)lysine and Thiamin diphosphate + [Dihydrolipoyllysine-residue (2-methylpropanoyl)transferase] S-(2-methylpropanoyl)dihydrolipoyllysine. 2-Methyl-1-hydroxypropyl-ThPP + Enzyme N6-(lipoyl)lysine <=> [Dihydrolipoyllysine-residue (2-methylpropanoyl)transferase] S-(2-methylpropanoyl)dihydrolipoyllysine + Thiamin diphosphate (R07600, EC 1.2.4.4). Catalysed by 2-oxoisovalerate dehydrogenase E1 component: NC81_03130.
* Links Thiamin diphosphate + 4-Methyl-2-oxopentanoate and 3-Methyl-1-hydroxybutyl-ThPP. 4-Methyl-2-oxopentanoate + Thiamin diphosphate <=> 3-Methyl-1-hydroxybutyl-ThPP + CO2 (R07601, EC 1.2.4.4). Catalysed by 2-oxoisovalerate dehydrogenase E1 component: NC81_03130.
* Links 3-Methyl-1-hydroxybutyl-ThPP + Enzyme N6-(lipoyl)lysine and Thiamin diphosphate + [Dihydrolipoyllysine-residue (2-methylpropanoyl)transferase] S-(3-methylbutanoyl)dihydrolipoyllysine. 3-Methyl-1-hydroxybutyl-ThPP + Enzyme N6-(lipoyl)lysine <=> [Dihydrolipoyllysine-residue (2-methylpropanoyl)transferase] S-(3-methylbutanoyl)dihydrolipoyllysine + Thiamin diphosphate (R07602, EC 1.2.4.4). Catalysed by 2-oxoisovalerate dehydrogenase E1 component: NC81_03130.
* Links Thiamin diphosphate + (S)-3-Methyl-2-oxopentanoic acid and 2-Methyl-1-hydroxybutyl-ThPP. (S)-3-Methyl-2-oxopentanoic acid + Thiamin diphosphate <=> 2-Methyl-1-hydroxybutyl-ThPP + CO2 (R07603, EC 1.2.4.4). Catalysed by 2-oxoisovalerate dehydrogenase E1 component: NC81_03130.
* Links 2-Methyl-1-hydroxybutyl-ThPP + Enzyme N6-(lipoyl)lysine and Thiamin diphosphate + [Dihydrolipoyllysine-residue (2-methylpropanoyl)transferase] S-(2-methylbutanoyl)dihydrolipoyllysine. 2-Methyl-1-hydroxybutyl-ThPP + Enzyme N6-(lipoyl)lysine <=> [Dihydrolipoyllysine-residue (2-methylpropanoyl)transferase] S-(2-methylbutanoyl)dihydrolipoyllysine + Thiamin diphosphate (R07604, EC 1.2.4.4). Catalysed by 2-oxoisovalerate dehydrogenase E1 component: NC81_03130.
* [Dihydrolipoyllysine-residue succinyltransferase] S-glutaryldihydrolipoyllysine => Enzyme N6-(dihydrolipoyl)lysine + Glutaryl-CoA. Glutaryl-CoA + Enzyme N6-(dihydrolipoyl)lysine <=> CoA + [Dihydrolipoyllysine-residue succinyltransferase] S-glutaryldihydrolipoyllysine (R02571, EC 2.3.1.61). Catalysed by 2-oxoglutarate dehydrogenase E2 component (dihydrolipoamide succinyltransferase): NC81_01630, NC81_03445.
* [Dihydrolipoyllysine-residue succinyltransferase] S-succinyldihydrolipoyllysine => Succinyl-CoA + Enzyme N6-(dihydrolipoyl)lysine. Succinyl-CoA + Enzyme N6-(dihydrolipoyl)lysine <=> CoA + [Dihydrolipoyllysine-residue succinyltransferase] S-succinyldihydrolipoyllysine (R02570, EC 2.3.1.61). Catalysed by 2-oxoglutarate dehydrogenase E2 component (dihydrolipoamide succinyltransferase): NC81_01630, NC81_03445.
* (R)-Lipoate => Lipoyl-AMP. ATP + (R)-Lipoate <=> Diphosphate + Lipoyl-AMP (R07770, EC 6.3.1.20). Catalysed by lipoate---protein ligase: NC81_02820, NC81_03985.
* Octanoic acid => [Lipoyl-carrier protein E2]-N6-octanoyl-L-lysine. ATP + Octanoic acid + Lipoyl-carrier protein E2 <=> [Lipoyl-carrier protein E2]-N6-octanoyl-L-lysine + AMP + Diphosphate (R12429, EC 6.3.1.20). Catalysed by lipoate---protein ligase: NC81_02820, NC81_03985.
* (R)-Lipoate => Lipoylprotein. ATP + (R)-Lipoate + Glycine cleavage system H <=> Lipoylprotein + AMP + Diphosphate (R12433, EC 6.3.1.20). Catalysed by lipoate---protein ligase: NC81_02820, NC81_03985.
* Dihydrolipoate => Dihydrolipoyl-AMP. ATP + Dihydrolipoate <=> Dihydrolipoyl-AMP + Diphosphate (R12434). Catalysed by lipoate---protein ligase: NC81_02820, NC81_03985.
* (R)-Lipoate => Enzyme N6-(lipoyl)lysine. ATP + (R)-Lipoate + Lipoyl-carrier protein E2 <=> Enzyme N6-(lipoyl)lysine + AMP + Diphosphate (R12449, EC 6.3.1.20). Catalysed by lipoate---protein ligase: NC81_02820, NC81_03985.

Other genes on the map:
* NC81_02805: glycine cleavage system protein H [K02437]

Compounds on the reference map, across all species:
CO2; Ammonia; Pyruvate; Acetyl-CoA; 2-Oxoglutarate; Glycine; Thiamin diphosphate; Succinyl-CoA; Tetrahydrofolate; 3-Methyl-2-oxobutanoic acid; 5,10-Methylenetetrahydrofolate; 4-Methyl-2-oxopentanoate; 2-Oxoadipate; Glutaryl-CoA; 2-Methylpropanoyl-CoA; (S)-3-Methyl-2-oxopentanoic acid; [Protein]-S8-aminomethyldihydrolipoyllysine; Octanoyl-CoA; Lipoylprotein; Dihydrolipoate; 3-Methylbutanoyl-CoA; Dihydrolipoylprotein; 2-(alpha-Hydroxyethyl)thiamine diphosphate; 3-Carboxy-1-hydroxypropyl-ThPP; Octanoyl-[acp]; [Dihydrolipoyllysine-residue succinyltransferase] S-glutaryldihydrolipoyllysine; Octanoic acid; Enzyme N6-(lipoyl)lysine; Enzyme N6-(dihydrolipoyl)lysine; 3-Methyl-1-hydroxybutyl-ThPP; [Dihydrolipoyllysine-residue (2-methylpropanoyl)transferase] S-(3-methylbutanoyl)dihydrolipoyllysine; 2-Methyl-1-hydroxypropyl-ThPP; [Dihydrolipoyllysine-residue (2-methylpropanoyl)transferase] S-(2-methylpropanoyl)dihydrolipoyllysine; 2-Methyl-1-hydroxybutyl-ThPP; [Dihydrolipoyllysine-residue (2-methylpropanoyl)transferase] S-(2-methylbutanoyl)dihydrolipoyllysine; (S)-2-Methylbutanoyl-CoA; Lipoyl-AMP; (R)-Lipoate; [Dihydrolipoyllysine-residue succinyltransferase] S-succinyldihydrolipoyllysine; [Dihydrolipoyllysine-residue acetyltransferase] S-acetyldihydrolipoyllysine; [Glycine cleavage system H]-N6-octanoyl-L-lysine; [Lipoyl-carrier protein E2]-N6-octanoyl-L-lysine; Dihydrolipoyl-AMP; 4-Carboxy-1-hydroxybutyryl-ThPP

Modules complete in this genome:
* Pyruvate oxidation, pyruvate => acetyl-CoA (M00307)

Related pathways:
* Citrate cycle (TCA cycle); Fatty acid biosynthesis; Glycine, serine and threonine metabolism; Valine, leucine and isoleucine degradation; Lysine degradation; Pyruvate metabolism
